Valine, leucine and isoleucine degradation in Parabacteroides sp. 426-9 (metagenomic species pangenome msp_0155)
Subsystem of Gut microbiome atlas model msp_0155, a genome-scale metabolic model of Parabacteroides sp. 426-9 (metagenomic species pangenome msp_0155). It holds 8 reactions.
The model file names no subsystems; reactions are grouped by the subsystem or pathway that their identifiers have in BiGG, VMH, KEGG or MetaCyc, so a group may be only a fragment of its pathway.

1. (R)-2-Methyl-3-oxopropanoyl-CoA CoA-carbonylmutase, EC 5.4.99.2
   L-methylmalonyl-CoA <-> Succinyl-CoA  (cytosol)

2. L-Leucine:2-oxoglutarate aminotransferase, EC 2.6.1.42, 2.6.1.6, 2.6.1.67
   2-Oxoglutarate + L-Leucine <-> L-Glutamate + 4MOP  (cytosol)

3. L-Valine:2-oxoglutarate aminotransferase, EC 2.6.1.42, 2.6.1.6
   2-Oxoglutarate + L-Valine <-> L-Glutamate + 3-Methyl-2-oxobutanoate  (cytosol)

4. L-Isoleucine:2-oxoglutarate aminotransferase, EC 2.6.1.42
   2-Oxoglutarate + L-Isoleucine <-> L-Glutamate + 3MOP  (cytosol)

5. Propanoyl-CoA:carbon-dioxide ligase (ADP-forming), EC 6.4.1.3
   ATP + Propionyl-CoA + H2CO3 -> ADP + Phosphate + H+ + D-methylmalonyl-CoA  (cytosol)

6. (R)-2-Methyl-3-oxopropanoyl-CoA 2-epimerase, EC 5.1.99.1
   L-methylmalonyl-CoA <-> D-methylmalonyl-CoA  (cytosol)

7. 3-Methylbutanoyl-CoA:(acceptor) 2,3-oxidoreductase, EC 1.3.99.3, 1.3.99.10
   FADH2 + Dimethylacryloyl-CoA -> FAD + Isovaleryl-CoA  (cytosol)

8. 3-Methylcrotonoyl-CoA:carbon-dioxide ligase (ADP-forming), EC 6.4.1.4
   ATP + H2CO3 + Dimethylacryloyl-CoA <-> ADP + Phosphate + H+ + 3-Methylglutaconyl-CoA  (cytosol)